KBase model GCF_000195955.2: Alanine, aspartate and glutamate metabolism
Organism: Mycobacterium tuberculosis H37Rv
16 reactions and 17 genes.
The model file names no subsystems; reactions are grouped by the subsystem or pathway that their identifiers have in BiGG, VMH, KEGG or MetaCyc, so a group may be only a fragment of its pathway.

1. (S)-1-pyrroline-5-carboxylate:NAD+ oxidoreductase (rxn00503_c0), EC 1.5.1.12
   2 H2O + NAD + 1-Pyrroline-5-carboxylate <-> NADH + L-Glutamate + H+  (cytosol)
   Genes: rocA [Rv1187]

2. L-glutamine:D-fructose-6-phosphate isomerase (deaminating) (rxn00555_c0), EC 2.6.1.16
   L-Glutamine + D-fructose-6-phosphate <-> L-Glutamate + D-Glucosamine phosphate  (cytosol)
   Genes: glmS [Rv3436c]

3. L-Glutamate:NAD+ oxidoreductase (deaminating) (rxn00182_c0), EC 1.4.1.2, 1.4.1.3, 1.4.1.4
   H2O + NAD + L-Glutamate <-> NADH + NH3 + 2-Oxoglutarate + H+  (cytosol)
   Genes: gdh [Rv2476c]

4. 4-Aminobutanoate:2-oxoglutarate aminotransferase (rxn01204_c0), EC 2.6.1.19
   2-Oxoglutarate + GABA <-> L-Glutamate + 4-Oxobutanoate  (cytosol)
   Genes: gabT [Rv2589]

5. L-Glutamate:ammonia ligase (ADP-forming) (rxn00187_c0), EC 6.3.1.2
   ATP + NH3 + L-Glutamate -> ADP + Phosphate + L-Glutamine + H+  (cytosol)
   Genes: glnA1 [Rv2220] and glnA2 [Rv2222c]

6. L-Glutamine amidohydrolase (rxn00189_c0), EC 3.5.1.2, 3.5.1.38, 6.3.5.4
   H2O + L-Glutamine -> NH3 + L-Glutamate  (cytosol)
   Genes: nadE [Rv2438c]

7. L-Aspartate:2-oxoglutarate aminotransferase (rxn00260_c0), EC 2.6.1.1
   2-Oxoglutarate + L-Aspartate <-> L-Glutamate + Oxaloacetate  (cytosol)
   Genes: aspC [Rv0337c]

8. L-glutamate 1-carboxy-lyase (4-aminobutanoate-forming) (rxn00194_c0), EC 4.1.1.15
   L-Glutamate + H+ -> CO2 + GABA  (cytosol)
   Genes: gadB [Rv3432c]

9. L-Glutamate:NADP+ oxidoreductase (transaminating) (rxn00085_c0), EC 1.4.1.13
   NADP + 2 L-Glutamate <-> NADPH + 2-Oxoglutarate + L-Glutamine + H+  (cytosol)
   Genes: gltB [Rv3859c] and gltD [Rv3858c]

10. L-aspartate:L-glutamine amido-ligase (AMP-forming) (rxn00416_c0), EC 6.3.5.4
   H2O + ATP + L-Aspartate + L-Glutamine -> PPi + AMP + L-Glutamate + 2 H+ + L-Asparagine  (cytosol)

11. L-Asparagine amidohydrolase (rxn00342_c0), EC 3.5.1.1, 3.5.1.38
   H2O + L-Asparagine -> NH3 + L-Aspartate  (cytosol)
   Genes: ansA [Rv1538c]

12. L-Aspartic acid:oxygen oxidoreductase (deaminating) (rxn00262_c0), EC 1.4.3.16, 1.4.3.2
   H2O + O2 + L-Aspartate -> NH3 + H2O2 + Oxaloacetate  (cytosol)
   Genes: nadB [Rv1595]

13. L-Citrulline:L-aspartate ligase (AMP-forming) (rxn01434_c0), EC 6.3.4.5
   ATP + L-Aspartate + Citrulline <-> PPi + AMP + 2 H+ + L-Argininosuccinate  (cytosol)
   Genes: argG [Rv1658]

14. 2-(Nomega-L-arginino)succinate arginine-lyase (fumarate-forming) (rxn00802_c0), EC 4.3.2.1
   L-Argininosuccinate <-> L-Arginine + Fumarate  (cytosol)
   Genes: argH [Rv1659]

15. Succinate-semialdehyde:NAD+ oxidoreductase (rxn00508_c0), EC 1.2.1.16, 1.2.1.24
   H2O + NAD + 4-Oxobutanoate -> NADH + Succinate + 2 H+  (cytosol)
   Genes: gabD1 [Rv0234c]

16. L-Alanine:NAD+ oxidoreductase (deaminating) (rxn00278_c0), EC 1.4.1.1
   H2O + NAD + L-Alanine <-> NADH + NH3 + Pyruvate + H+  (cytosol)
   Genes: ald [Rv2780]